Path2Models BMID000000141568: Propanoate metabolism
Organism: Gluconacetobacter diazotrophicus (strain ATCC 49037 / DSM 5601 / PAl5)
19 reactions and 32 genes.
The model assigns no subsystems; reactions are grouped by the KEGG pathway of their KEGG reaction, so a group may be only a fragment of its pathway. Arrows are two-way because the pipeline did not curate directions.

1. Acetyl-CoA:acetyl-CoA C-acetyltransferase (MNXR341_i), EC 2.3.1.16, 2.3.1.9
   CoA + acetoacetyl-CoA(4-) <=> 2 acetyl-CoA(4-)  (intracellular)
   Genes: GDI_1240

2. 3-Oxopropanoate:NAD+ oxidoreductase (decarboxylating, CoA-acetylating) (MNXR3607_i), EC 1.2.1.-, 1.2.1.18, 1.2.1.27
   CoA + 3-oxopropanoate + NAD(+) <=> NADH(2-) + CO(2) + acetyl-CoA(4-)  (intracellular)
   Genes: GDI_0365 or MetaCyc_GJPS_371_MONOMER

3. 3-Oxopropanoate:NADP+ oxidoreductase (decarboxylating, CoA-acetylating) (MNXR5704_i), EC 1.2.1.-, 1.2.1.18
   CO(2) + acetyl-CoA(4-) + NADPH <=> CoA + 3-oxopropanoate + NADP(+)  (intracellular)
   Genes: GDI_0365

4. L-Alanine:3-oxopropanoate aminotransferase (MNXR738_i), EC 2.6.1.18
   3-oxopropanoate + L-alanine zwitterion <=> beta-alanine zwitterion + pyruvate  (intracellular)
   Genes: GDI_2006 or GDI_0277 or MetaCyc_GJPS_2043_MONOMER

5. beta-alanine:2-oxoglutarate aminotransferase (MNXR32735_i), EC 2.6.1.19, 2.6.1.55
   3-oxopropanoate + L-glutamate <=> beta-alanine zwitterion + 2-oxoglutarate  (intracellular)
   Genes: GDI_0277 or GDI_2006 or MetaCyc_GJPS_284_MONOMER

6. 3-oxopropanoate:NADP+ oxidoreductase (CoA-malonylating) (MNXR8994_i), EC 1.2.1.-, 1.2.1.18, 1.2.1.75
   H(+) + malonyl-CoA(5-) + NADPH <=> CoA + 3-oxopropanoate + NADP(+)  (intracellular)
   Genes: GDI_0365

7. 3-hydroxypropanoate:NAD+ oxidoreductase (MNXR161_i), EC 1.1.1.59
   H(+) + NADH(2-) + 3-oxopropanoate <=> NAD(+) + 3-hydroxypropanoate  (intracellular)
   Genes: MetaCyc_GJPS_327_MONOMER

8. R03158 (MNXR160_i), EC 3.1.2.4
   H(+) + CoA + 3-hydroxypropanoate <=> 3-hydroxypropanoyl-CoA(4-) + H2O  (intracellular)

9. 3-Hydroxypropionyl-CoA hydro-lyase (MNXR4458_i), EC 4.2.1.116, 4.2.1.17
   H2O + acryloyl-CoA(4-) <=> 3-hydroxypropanoyl-CoA(4-)  (intracellular)
   Genes: GDI_1243 or MetaCyc_GJPS_326_MONOMER

10. (S)-Methylmalonate semialdehyde:NAD+ oxidoreductase (CoA-propanoylating) (MNXR3609_i), EC 1.2.1.27
   CoA + NAD(+) + (S)-methylmalonate semialdehyde <=> NADH(2-) + CO(2) + propionyl-CoA(4-)  (intracellular)
   Genes: GDI_0365

11. 3-Oxopropanoate:NAD+ oxidoreductase (decarboxylating, CoA-acetylating) (MNXR15324_i), EC 1.2.1.18
   H(+) + NADH(2-) + (R)-methylmalonyl-CoA(5-) <=> CoA + NAD(+) + (S)-methylmalonate semialdehyde  (intracellular)
   Genes: GDI_0365

12. Propane-1,3-diol:NAD+ 1-oxidoreductase (MNXR15038_i), EC 1.1.1.1, 1.1.1.202
   H(+) + NADH(2-) + propanal <=> propan-1-ol + NAD(+)  (intracellular)
   Genes: MetaCyc_GJPS_871_MONOMER or MetaCyc_GJPS_913_MONOMER or MetaCyc_GJPS_1554_MONOMER or MetaCyc_GJPS_1820_MONOMER or MetaCyc_GJPS_1886_MONOMER or MetaCyc_GJPS_2077_MONOMER or MetaCyc_GJPS_2078_MONOMER or MetaCyc_GJPS_2496_MONOMER or MetaCyc_GJPS_2514_MONOMER or MetaCyc_GJPS_3338_MONOMER

13. propanoyl-CoA:phosphate propanoyltransferase (MNXR4501_i), EC 2.3.1.8, 2.3.1.n10
   CoA + propanoyl phosphate <=> propionyl-CoA(4-) + phosphate  (intracellular)
   Genes: GDI_2163

14. Propionyladenylate:CoA propionyltransferase (MNXR5630_i), EC 6.2.1.1, 6.2.1.17
   H(+) + AMP + propionyl-CoA(4-) <=> CoA + propanoyl-AMP(1-)  (intracellular)
   Genes: GDI_3750 or GDI_2446

15. ATP:propanoate adenylyltransferase (MNXR5887_i), EC 2.8.3.1, 6.2.1.1, 6.2.1.17
   H(+) + ATP + propionate <=> diphosphate(3-) + propanoyl-AMP(1-)  (intracellular)
   Genes: GDI_3750 or GDI_2446

16. Acetyl-CoA:carbon-dioxide ligase (ADP-forming) (MNXR358_i), EC 6.4.1.2
   H(+) + malonyl-CoA(5-) + ADP + phosphate <=> acetyl-CoA(4-) + ATP + bicarbonate  (intracellular)
   Genes: GDI_0201 or GDI_0202 or GDI_1253 or GDI_1347 or GDI_1348 or GDI_2181

17. ATP:propanoate phosphotransferase (MNXR4375_i), EC 2.7.2.1, 2.7.2.15
   ATP + propionate <=> propanoyl phosphate + ADP  (intracellular)
   Genes: GDI_1618

18. Succinate:CoA ligase (ADP-forming) (MNXR4958_i), EC 6.2.1.4, 6.2.1.5
   ADP + phosphate + succinyl-CoA(5-) <=> CoA + succinate(2-) + ATP  (intracellular)
   Genes: GDI_2951 or GDI_2952

19. Succinate:CoA ligase (GDP-forming) (MNXR55927_i), EC 6.2.1.4
   H(+) + CoA + succinate(2-) + GTP <=> GDP(2-) + phosphate + succinyl-CoA(5-)  (intracellular)
   Genes: GDI_2951 or GDI_2952

Genes: GDI_2951, GDI_2952, GDI_1240, GDI_0365, GDI_1243, MetaCyc_GJPS_326_MONOMER, MetaCyc_GJPS_371_MONOMER, GDI_2006, GDI_0277, MetaCyc_GJPS_2043_MONOMER, MetaCyc_GJPS_284_MONOMER, GDI_0201, GDI_0202, GDI_1253, GDI_1347, GDI_1348, GDI_2181, GDI_2163, GDI_3750, GDI_2446, GDI_1618, MetaCyc_GJPS_871_MONOMER, MetaCyc_GJPS_913_MONOMER, MetaCyc_GJPS_1554_MONOMER, MetaCyc_GJPS_1820_MONOMER, MetaCyc_GJPS_1886_MONOMER, MetaCyc_GJPS_2077_MONOMER, MetaCyc_GJPS_2078_MONOMER, MetaCyc_GJPS_2496_MONOMER, MetaCyc_GJPS_2514_MONOMER, MetaCyc_GJPS_3338_MONOMER, MetaCyc_GJPS_327_MONOMER